One subsystem of No description (dengxiao01/model_contorl), a genome-scale metabolic model of Geobacter sulfurreducens PCA: 3 reactions and 3 genes.
The model file names no subsystems; reactions are grouped by the subsystem or pathway that their identifiers have in BiGG, VMH, KEGG or MetaCyc, so a group may be only a fragment of its pathway.

1. mnxr147046, EC 3.1.3.11
   beta-D-fructose 1,6-bisphosphate + H2O <-> beta-D-fructose 6-phosphate + phosphate  (generic compartment 1)
   Genes: fbp;GSU1651

2. mnxr97932, EC 4.2.1.11
   (2R)-2-phosphoglycerate <-> phosphoenolpyruvate + H2O  (generic compartment 1)
   Genes: eno;GSU2286

3. mnxr188627, EC 4.1.1.32, 4.1.1.49
   GDP + CO2 + phosphoenolpyruvate <-> GTP + oxaloacetate  (generic compartment 1)
   Genes: pckG;GSU3385

Genes: fbp;GSU1651, pckG;GSU3385, eno;GSU2286

Subsystem: Glycolysis / Gluconeogenesis